Flavonoid biosynthesis in an organism or community that the file does not name
Subsystem of S37_minglc_871_04-11-2021 (andreas-wagner-uzh/community-assembly-2022), a genome-scale metabolic model of an organism or community that the file does not name. It holds 3 reactions.
The model file names no subsystems; reactions are grouped by the subsystem or pathway that their identifiers have in BiGG, VMH, KEGG or MetaCyc, so a group may be only a fragment of its pathway.

1. leucocyanidin:NADP+ 4-oxidoreductase (R03636)
   NADPH + H+ + Taxifolin -> NADP + Resivit  (cytosol)

2. rxn07782 (R07992)
   Homoeriodictyol chalcone -> Homoeriodictyol  (cytosol)

3. malonyl-CoA:caffeoyl-CoA malonyltransferase (cyclizing) (R07988)
   3 Malonyl-CoA + Caffeoyl-CoA -> 4 CoA + 3 CO2 + Eriodictyol chalcone  (cytosol)